Path2Models BMID000000141504: Inositol phosphate metabolism
Organism: Francisella tularensis subsp. holarctica (strain OSU18)
4 reactions and 2 genes.
The model assigns no subsystems; reactions are grouped by the KEGG pathway of their KEGG reaction, so a group may be only a fragment of its pathway. Arrows are two-way because the pipeline did not curate directions.

1. D-glyceraldehyde-3-phosphate aldose-ketose-isomerase (MNXR5115_i), EC 5.3.1.1
   glycerone phosphate <=> D-glyceraldehyde 3-phosphate  (intracellular)
   Genes: FTH_1716

2. 1D-myo-Inositol 3-phosphate phosphohydrolase (MNXR3546_i), EC 3.1.3.25
   H2O + 1D-myo-inositol 3-phosphate(2-) <=> myo-inositol + phosphate  (intracellular)
   Genes: FTH_1107

3. 1D-myo-Inositol 4-phosphate phosphohydrolase (MNXR3547_i), EC 3.1.3.25
   H2O + 1D-myo-inositol 4-phosphate(2-) <=> myo-inositol + phosphate  (intracellular)
   Genes: FTH_1107

4. 1D-myo-Inositol 1-phosphate phosphohydrolase (MNXR3542_i), EC 3.1.3.25
   H2O + 1D-myo-inositol 1-phosphate(2-) <=> myo-inositol + phosphate  (intracellular)
   Genes: FTH_1107